One subsystem of Bifidobacterium_34 (cgj-tang/MAMBO_MCMC_run), a genome-scale metabolic model of an organism or community that the file does not name: 117 reactions and 92 genes.
The model file names no subsystems; reactions are grouped by the subsystem or pathway that their identifiers have in BiGG, VMH, KEGG or MetaCyc, so a group may be only a fragment of its pathway.

reaction | equation | compartment | EC | gene rule | PMID
Dipeptide transport via ABC system (met-ala) | H2O [cytosol_0] + ATP [cytosol_0] + met-L-ala-L [extracellular_0] -> ADP [cytosol_0] + Phosphate [cytosol_0] + H+ [cytosol_0] + met-L-ala-L [cytosol_0] | several | 3.A.1.5.- | ((kb|g.1296.peg.965) or (kb|g.1296.peg.967)) or (kb|g.1296.peg.1835) or (kb|g.1296.peg.214) | -
L-Valine-ABC transport | H2O [cytosol_0] + ATP [cytosol_0] + L-Valine [extracellular_0] -> ADP [cytosol_0] + Phosphate [cytosol_0] + H+ [cytosol_0] + L-Valine [cytosol_0] | several | 3.6.3.22 | ((kb|g.1296.peg.2111) or (kb|g.1296.peg.1628) or (kb|g.1296.peg.2131)) or ((kb|g.1296.peg.2062) or (kb|g.1296.peg.1782)) or ((kb|g.1296.peg.1215) or (kb|g.1296.peg.2110)) or ((kb|g.1296.peg.2095) or (kb|g.1296.peg.1326)) or ((kb|g.1296.peg.1921) or (kb|g.1296.peg.2083)) | -
Dipeptide transport via ABC system (ala-leu) | H2O [cytosol_0] + ATP [cytosol_0] + Ala-Leu [extracellular_0] -> ADP [cytosol_0] + Phosphate [cytosol_0] + H+ [cytosol_0] + Ala-Leu [cytosol_0] | several | 3.6.3.23, 3.A.1.5.- | ((kb|g.1296.peg.965) or (kb|g.1296.peg.967)) or (kb|g.1296.peg.1835) or (kb|g.1296.peg.214) | -
Deoxyribose transport via ABC system | H2O [cytosol_0] + ATP [cytosol_0] + Thyminose [extracellular_0] -> ADP [cytosol_0] + Phosphate [cytosol_0] + H+ [cytosol_0] + Thyminose [cytosol_0] | several | 3.6.3.17 | (kb|g.1296.peg.812) and (kb|g.1296.peg.1883) and ((kb|g.1296.peg.240) or (kb|g.1296.peg.1517)) and (kb|g.1296.peg.218) | -
Gly-Cys ABC transporters | H2O [cytosol_0] + ATP [cytosol_0] + Gly-Cys [extracellular_0] <-> ADP [cytosol_0] + Phosphate [cytosol_0] + Gly-Cys [cytosol_0] | several | 3.A.1.5.- | ((kb|g.1296.peg.965) or (kb|g.1296.peg.967)) or (kb|g.1296.peg.1835) or (kb|g.1296.peg.214) | -
NAD(P) transhydrogenase | NADH [cytosol_0] + NADP [cytosol_0] + 2 H+ [extracellular_0] <-> NAD [cytosol_0] + NADPH [cytosol_0] + 2 H+ [cytosol_0] | several | 1.6.1.1 | (kb|g.1296.peg.2082) and ((kb|g.1296.peg.2113) or (kb|g.1296.peg.2047)) | -
L-methionine R-oxide transport via ABC system | H2O [cytosol_0] + ATP [cytosol_0] + L-methionine R-oxide [extracellular_0] -> ADP [cytosol_0] + Phosphate [cytosol_0] + H+ [cytosol_0] + L-methionine R-oxide [cytosol_0] | several | - | ((kb|g.1296.peg.113) or (kb|g.1296.peg.1091) or (kb|g.1296.peg.1590)) and ((kb|g.1296.peg.1156) or (kb|g.1296.peg.1015) or (kb|g.1296.peg.538)) and unknown gene | -
Orthophosphate-ABC transport | H2O [cytosol_0] + ATP [cytosol_0] + Phosphate [extracellular_0] <-> ADP [cytosol_0] + 2 Phosphate [cytosol_0] + H+ [cytosol_0] | several | 3.6.3.27, 3.A.1.7.-, 7.3.2.1 | (kb|g.1296.peg.1251) and ((kb|g.1296.peg.1436) or (kb|g.1296.peg.1595)) and (kb|g.1296.peg.1735) and (kb|g.1296.peg.1843) | -
Gly-Try ABC transporters | H2O [cytosol_0] + ATP [cytosol_0] + Gly-Tyr [extracellular_0] -> ADP [cytosol_0] + Phosphate [cytosol_0] + Gly-Tyr [cytosol_0] | several | 3.A.1.5.- | ((kb|g.1296.peg.965) or (kb|g.1296.peg.967)) or (kb|g.1296.peg.1835) or (kb|g.1296.peg.214) | -
Galactitol transport via PEP:Pyr PTS | Phosphoenolpyruvate [cytosol_0] + Dulcose [extracellular_0] <-> Pyruvate [cytosol_0] + Galactitol 1-phosphate [cytosol_0] | several | - | unknown genes and (kb|g.1296.peg.1098) and unknown genes | -
Glucose-phosphotransferase (PTS) system | D-Glucose [extracellular_0] + Phosphoenolpyruvate [cytosol_0] <-> Pyruvate [cytosol_0] + D-glucose-6-phosphate [cytosol_0] | several | - | unknown genes and (kb|g.1296.peg.1098) and unknown gene) or ((kb|g.1296.peg.999) and (kb|g.1296.peg.999)) | -
D-fructose transport via PEP:Pyr PTS | Phosphoenolpyruvate [cytosol_0] + D-Fructose [extracellular_0] <-> Pyruvate [cytosol_0] + D-fructose-1-phosphate [cytosol_0] | several | - | unknown gene and (kb|g.1296.peg.1098) and unknown genes | -
salicin transport via PEP:Pyr PTS | Phosphoenolpyruvate [cytosol_0] + Salicin [extracellular_0] <-> Pyruvate [cytosol_0] + Salicin-6P [cytosol_0] | several | - | unknown genes and (kb|g.1296.peg.1098) and unknown gene and (kb|g.1296.peg.1026) | -
mannitol transport via PEP:Pyr PTS | Phosphoenolpyruvate [cytosol_0] + D-Mannitol [extracellular_0] <-> Pyruvate [cytosol_0] + D-mannitol-1-phosphate [cytosol_0] | several | - | unknown genes and (kb|g.1296.peg.1098) and unknown genes | -
D-sorbitol transport via PEP:Pyr PTS | Phosphoenolpyruvate [cytosol_0] + Sorbitol [extracellular_0] <-> Pyruvate [cytosol_0] + Sorbitol 6-phosphate [cytosol_0] | several | - | unknown gene and (kb|g.1296.peg.1098) and unknown genes | -
D-glucosamine transport via PEP:Pyr PTS | Phosphoenolpyruvate [cytosol_0] + GLUM [extracellular_0] <-> Pyruvate [cytosol_0] + D-Glucosamine phosphate [cytosol_0] | several | - | unknown gene and (kb|g.1296.peg.1098) | -
N-Acetyl-D-glucosamine transport via PEP:Pyr PTS | Phosphoenolpyruvate [cytosol_0] + N-Acetyl-D-glucosamine [extracellular_0] <-> Pyruvate [cytosol_0] + N-Acetyl-D-glucosamine 6-phosphate [cytosol_0] | several | - | unknown genes and (kb|g.1296.peg.1098) and unknown gene | -
trehalose transport via PEP:Pyr PTS | Phosphoenolpyruvate [cytosol_0] + TRHL [extracellular_0] <-> Pyruvate [cytosol_0] + Trehalose 6-phosphate [cytosol_0] | several | - | unknown genes and (kb|g.1296.peg.1098) and unknown gene | -
D-mannose transport via PEP:Pyr PTS | Phosphoenolpyruvate [cytosol_0] + D-Mannose [extracellular_0] <-> Pyruvate [cytosol_0] + D-mannose-6-phosphate [cytosol_0] | several | - | unknown genes and (kb|g.1296.peg.1098) and unknown gene | -
sucrose transport via PEP:Pyr PTS | Phosphoenolpyruvate [cytosol_0] + Sucrose [extracellular_0] <-> Pyruvate [cytosol_0] + 6-Phosphosucrose [cytosol_0] | several | - | unknown gene and (kb|g.1296.peg.1098) and unknown genes | -
maltose transport via PEP:Pyr PTS | Phosphoenolpyruvate [cytosol_0] + Maltose [extracellular_0] <-> Pyruvate [cytosol_0] + maltose-6-phosphate [cytosol_0] | several | - | unknown gene and (kb|g.1296.peg.1098) and (kb|g.1296.peg.999) and (kb|g.1296.peg.999) | -
arbutin transport via PEP:Pyr PTS | Phosphoenolpyruvate [cytosol_0] + Ursin [extracellular_0] <-> Pyruvate [cytosol_0] + Arbutin-6P [cytosol_0] | several | - | unknown genes and (kb|g.1296.peg.1098) and unknown gene and (kb|g.1296.peg.1026) | -
potassium transport out via proton antiport | H+ [extracellular_0] + K+ [cytosol_0] <-> H+ [cytosol_0] + K+ [extracellular_0] | several | 2.A.37.-.- | (kb|g.1296.peg.901) or (kb|g.1296.peg.752) | -
Dipeptide transport via ABC system (cgly) | H2O [cytosol_0] + ATP [cytosol_0] + Cys-Gly [extracellular_0] -> ADP [cytosol_0] + Phosphate [cytosol_0] + H+ [cytosol_0] + Cys-Gly [cytosol_0] | several | 3.6.3.23, 3.A.1.5.- | ((kb|g.1296.peg.965) or (kb|g.1296.peg.967)) or (kb|g.1296.peg.1835) or (kb|g.1296.peg.214) | -
Dipeptide transport via ABC system (ala-glu) | H2O [cytosol_0] + ATP [cytosol_0] + ala-L-glu-L [extracellular_0] -> ADP [cytosol_0] + Phosphate [cytosol_0] + H+ [cytosol_0] + ala-L-glu-L [cytosol_0] | several | 3.A.1.5.- | ((kb|g.1296.peg.965) or (kb|g.1296.peg.967)) or (kb|g.1296.peg.1835) or (kb|g.1296.peg.214) | -
L-Methionine ABC transport | H2O [cytosol_0] + ATP [cytosol_0] + L-Methionine [extracellular_0] -> ADP [cytosol_0] + Phosphate [cytosol_0] + L-Methionine [cytosol_0] + H+ [cytosol_0] | several | 3.6.3.22 | ((kb|g.1296.peg.113) or (kb|g.1296.peg.1091) or (kb|g.1296.peg.1590)) and ((kb|g.1296.peg.1156) or (kb|g.1296.peg.1015) or (kb|g.1296.peg.538)) and unknown gene | -
Xanthine ion-coupled transport | H+ [extracellular_0] + XAN [extracellular_0] <-> H+ [cytosol_0] + XAN [cytosol_0] | several | 2.A.40.-.- | kb|g.1296.peg.2104 | -
Dipeptide transport via ABC system (gly-asp) | H2O [cytosol_0] + ATP [cytosol_0] + gly-asp-L [extracellular_0] -> ADP [cytosol_0] + Phosphate [cytosol_0] + H+ [cytosol_0] + gly-asp-L [cytosol_0] | several | 3.6.3.23 | ((kb|g.1296.peg.965) or (kb|g.1296.peg.967)) or (kb|g.1296.peg.1835) or (kb|g.1296.peg.214) | -
PHEt6 | L-Phenylalanine [extracellular_0] + H+ [extracellular_0] <-> L-Phenylalanine [cytosol_0] + H+ [cytosol_0] | several | 2.A.3.1.- | unknown gene and (kb|g.1296.peg.664) | -
Dipeptide transport via ABC system (ala-his) | H2O [cytosol_0] + ATP [cytosol_0] + Ala-His [extracellular_0] -> ADP [cytosol_0] + Phosphate [cytosol_0] + H+ [cytosol_0] + Ala-His [cytosol_0] | several | 3.6.3.23, 3.A.1.5.- | ((kb|g.1296.peg.965) or (kb|g.1296.peg.967)) or (kb|g.1296.peg.1835) or (kb|g.1296.peg.214) | -
Gly-Leu ABC transporters | H2O [cytosol_0] + ATP [cytosol_0] + Gly-Leu [extracellular_0] -> ADP [cytosol_0] + Phosphate [cytosol_0] + Gly-Leu [cytosol_0] | several | 3.A.1.5.- | ((kb|g.1296.peg.965) or (kb|g.1296.peg.967)) or (kb|g.1296.peg.1835) or (kb|g.1296.peg.214) | -
Na+:proline symport | L-Proline [extracellular_0] + Na+ [extracellular_0] <-> L-Proline [cytosol_0] + Na+ [cytosol_0] | several | - | kb|g.1296.peg.1575 | -
Dipeptide transport via ABC system (ala-asp) | H2O [cytosol_0] + ATP [cytosol_0] + ala-L-asp-L [extracellular_0] -> ADP [cytosol_0] + Phosphate [cytosol_0] + H+ [cytosol_0] + ala-L-asp-L [cytosol_0] | several | 3.6.3.23, 3.A.1.5.- | ((kb|g.1296.peg.965) or (kb|g.1296.peg.967)) or (kb|g.1296.peg.1835) or (kb|g.1296.peg.214) | -
maltohexaose transport via ABC system | H2O [cytosol_0] + ATP [cytosol_0] + Maltohexaose [extracellular_0] -> ADP [cytosol_0] + Phosphate [cytosol_0] + H+ [cytosol_0] + Maltohexaose [cytosol_0] | several | - | (kb|g.1296.peg.1418) or ((kb|g.1296.peg.1903) or (kb|g.1296.peg.378) or (kb|g.1296.peg.1012)) or (kb|g.1296.peg.1267) or ((kb|g.1296.peg.1421) or (kb|g.1296.peg.1825) or (kb|g.1296.peg.1089)) | -
D-xylose transport in via proton symport | H+ [extracellular_0] + Xylose [extracellular_0] <-> H+ [cytosol_0] + Xylose [cytosol_0] | several | - | (kb|g.1296.peg.1155) and unknown gene | -
D-gluconate transport via proton symport | H+ [extracellular_0] + GLCN [extracellular_0] <-> H+ [cytosol_0] + GLCN [cytosol_0] | several | - | kb|g.1296.peg.792 | -
Dipeptide transport via ABC system (ala-gln) | H2O [cytosol_0] + ATP [cytosol_0] + Ala-Gln [extracellular_0] -> ADP [cytosol_0] + Phosphate [cytosol_0] + H+ [cytosol_0] + Ala-Gln [cytosol_0] | several | 3.6.3.23, 3.A.1.5.- | ((kb|g.1296.peg.965) or (kb|g.1296.peg.967)) or (kb|g.1296.peg.1835) or (kb|g.1296.peg.214) | -
L-Isoleucine-ABC transport | H2O [cytosol_0] + ATP [cytosol_0] + L-Isoleucine [extracellular_0] -> ADP [cytosol_0] + Phosphate [cytosol_0] + H+ [cytosol_0] + L-Isoleucine [cytosol_0] | several | 3.6.3.22 | ((kb|g.1296.peg.2111) or (kb|g.1296.peg.1628) or (kb|g.1296.peg.2131)) or ((kb|g.1296.peg.2062) or (kb|g.1296.peg.1782)) or ((kb|g.1296.peg.1215) or (kb|g.1296.peg.2110)) or ((kb|g.1296.peg.1921) or (kb|g.1296.peg.2083)) or ((kb|g.1296.peg.2095) or (kb|g.1296.peg.1326)) | -
D-Glucose-ABC transport | H2O [cytosol_0] + ATP [cytosol_0] + D-Glucose [extracellular_0] -> ADP [cytosol_0] + Phosphate [cytosol_0] + D-Glucose [cytosol_0] + H+ [cytosol_0] | several | 7.5.2.- | ((kb|g.1296.peg.1509) or (kb|g.1296.peg.1930) or (kb|g.1296.peg.1140) or (kb|g.1296.peg.1551)) and ((kb|g.1296.peg.490) or (kb|g.1296.peg.1257) or (kb|g.1296.peg.1644)) and ((kb|g.1296.peg.1121) or (kb|g.1296.peg.1612) or (kb|g.1296.peg.1446) or (kb|g.1296.peg.1804) or (kb|g.1296.peg.1884) or (kb|g.1296.peg.670)) | -
glucose/mannose:H+ permease | D-Glucose [extracellular_0] + H+ [cytosol_0] + D-Mannose [cytosol_0] <-> D-Glucose [cytosol_0] + H+ [extracellular_0] + D-Mannose [extracellular_0] | several | - | kb|g.1296.peg.462 | -
D-mannose transport in via proton symport | H+ [extracellular_0] + D-Mannose [extracellular_0] <-> H+ [cytosol_0] + D-Mannose [cytosol_0] | several | - | kb|g.1296.peg.462 | -
Ammonia transport via diffusion | NH3 [extracellular_0] <-> NH3 [cytosol_0] | several | - | kb|g.1296.peg.377 | -
L-Arabinose-ABC transport | H2O [cytosol_0] + ATP [cytosol_0] + L-Arabinose [extracellular_0] -> ADP [cytosol_0] + Phosphate [cytosol_0] + H+ [cytosol_0] + L-Arabinose [cytosol_0] | several | - | (kb|g.1296.peg.1684) or ((kb|g.1296.peg.1826) or (kb|g.1296.peg.1745)) or ((kb|g.1296.peg.1281) or (kb|g.1296.peg.1008)) or (((kb|g.1296.peg.1509) or (kb|g.1296.peg.1930) or (kb|g.1296.peg.1140) or (kb|g.1296.peg.1551)) and ((kb|g.1296.peg.490) or (kb|g.1296.peg.1257) or (kb|g.1296.peg.1644)) and ((kb|g.1296.peg.1121) or (kb|g.1296.peg.1612) or (kb|g.1296.peg.1446) or (kb|g.1296.peg.1804) or (kb|g.1296.peg.1884) or (kb|g.1296.peg.670))) | -
L-Glutamine-ABC transport | H2O [cytosol_0] + ATP [cytosol_0] + L-Glutamine [extracellular_0] -> ADP [cytosol_0] + Phosphate [cytosol_0] + L-Glutamine [cytosol_0] + H+ [cytosol_0] | several | 3.6.3.21, 7.4.2.1 | unknown gene and (kb|g.1296.peg.1708) and ((kb|g.1296.peg.1601) or (kb|g.1296.peg.1175)) | -
L-Leucine-ABC transport | H2O [cytosol_0] + ATP [cytosol_0] + L-Leucine [extracellular_0] -> ADP [cytosol_0] + Phosphate [cytosol_0] + H+ [cytosol_0] + L-Leucine [cytosol_0] | several | 3.6.3.22 | ((kb|g.1296.peg.2111) or (kb|g.1296.peg.1628) or (kb|g.1296.peg.2131)) or ((kb|g.1296.peg.2062) or (kb|g.1296.peg.1782)) or ((kb|g.1296.peg.1215) or (kb|g.1296.peg.2110)) or ((kb|g.1296.peg.1921) or (kb|g.1296.peg.2083)) or ((kb|g.1296.peg.2095) or (kb|g.1296.peg.1326)) | -
D-galactose transport in via proton symport | H+ [extracellular_0] + Galactose [extracellular_0] <-> H+ [cytosol_0] + Galactose [cytosol_0] | several | - | kb|g.1296.peg.132 | -
iron (II) transport via ABC system | H2O [cytosol_0] + ATP [cytosol_0] + Fe2+ [extracellular_0] -> ADP [cytosol_0] + Phosphate [cytosol_0] + H+ [cytosol_0] + Fe2+ [cytosol_0] | several | - | unknown gene | -
chlorideion transport out via diffusion | Cl- [extracellular_0] <-> Cl- [cytosol_0] | several | - | kb|g.1296.peg.1325 | -
Biotin ABC transporter | H2O [cytosol_0] + ATP [cytosol_0] + BIOT [extracellular_0] -> ADP [cytosol_0] + Phosphate [cytosol_0] + H+ [cytosol_0] + BIOT [cytosol_0] | several | - | kb|g.1296.peg.1888 | -
Dipeptide transport via ABC system (gly-glu) | H2O [cytosol_0] + ATP [cytosol_0] + gly-glu-L [extracellular_0] -> ADP [cytosol_0] + Phosphate [cytosol_0] + H+ [cytosol_0] + gly-glu-L [cytosol_0] | several | - | ((kb|g.1296.peg.965) or (kb|g.1296.peg.967)) or (kb|g.1296.peg.1835) or (kb|g.1296.peg.214) | -
manganese transport in via proton symport | Mn2+ [extracellular_0] + H+ [extracellular_0] -> Mn2+ [cytosol_0] + H+ [cytosol_0] | several | 2.A.55.-.- | kb|g.1296.peg.143 | -
Dipeptide transport via ABC system (gly-gln) | H2O [cytosol_0] + ATP [cytosol_0] + Gly-Gln [extracellular_0] -> ADP [cytosol_0] + Phosphate [cytosol_0] + H+ [cytosol_0] + Gly-Gln [cytosol_0] | several | 3.6.3.23, 3.A.1.5.- | ((kb|g.1296.peg.965) or (kb|g.1296.peg.967)) or (kb|g.1296.peg.1835) or (kb|g.1296.peg.214) | -
Dipeptide transport via ABC system (gly-asn) | H2O [cytosol_0] + ATP [cytosol_0] + gly-asn-L [extracellular_0] -> ADP [cytosol_0] + Phosphate [cytosol_0] + H+ [cytosol_0] + gly-asn-L [cytosol_0] | several | 3.A.1.5.- | ((kb|g.1296.peg.965) or (kb|g.1296.peg.967)) or (kb|g.1296.peg.1835) or (kb|g.1296.peg.214) | -
cadmium transport out via ABC system | H2O [cytosol_0] + ATP [cytosol_0] + Cd2+ [cytosol_0] <-> ADP [cytosol_0] + Phosphate [cytosol_0] + H+ [cytosol_0] + Cd2+ [extracellular_0] | several | 3.6.3.3, 3.6.3.46, 3.A.3.-.- | (kb|g.1296.peg.563) or (kb|g.1296.peg.768) | -
cadminum transport out via antiport | H+ [extracellular_0] + K+ [extracellular_0] + Cd2+ [cytosol_0] <-> H+ [cytosol_0] + K+ [cytosol_0] + Cd2+ [extracellular_0] | several | - | kb|g.1296.peg.278 | -
Maltotriose transport via ABC system | H2O [cytosol_0] + ATP [cytosol_0] + Amylotriose [extracellular_0] -> ADP [cytosol_0] + Phosphate [cytosol_0] + H+ [cytosol_0] + Amylotriose [cytosol_0] | several | 3.6.3.18 | (kb|g.1296.peg.1267) and ((kb|g.1296.peg.1903) or (kb|g.1296.peg.378) or (kb|g.1296.peg.1012)) and (kb|g.1296.peg.1418) and ((kb|g.1296.peg.1421) or (kb|g.1296.peg.1825) or (kb|g.1296.peg.1089)) | -
L-methionine S-oxide transport via ABC system | H2O [cytosol_0] + ATP [cytosol_0] + L-Methionine S-oxide [extracellular_0] -> ADP [cytosol_0] + Phosphate [cytosol_0] + H+ [cytosol_0] + L-Methionine S-oxide [cytosol_0] | several | - | ((kb|g.1296.peg.113) or (kb|g.1296.peg.1091) or (kb|g.1296.peg.1590)) and ((kb|g.1296.peg.1156) or (kb|g.1296.peg.1015) or (kb|g.1296.peg.538)) and unknown gene | -
Mercury (Hg+2) ABC transporter | H2O [cytosol_0] + ATP [cytosol_0] + Hg2+ [cytosol_0] -> ADP [cytosol_0] + Phosphate [cytosol_0] + H+ [cytosol_0] + Hg2+ [extracellular_0] | several | - | (kb|g.1296.peg.563) or (kb|g.1296.peg.768) | -
sulfate transport in via proton symport | Sulfate [extracellular_0] + H+ [extracellular_0] <-> Sulfate [cytosol_0] + H+ [cytosol_0] | several | 2.A.53.-.- | unknown gene | -
Dipeptide transport via ABC system (ala-gly) | H2O [cytosol_0] + ATP [cytosol_0] + L-alanylglycine [extracellular_0] -> ADP [cytosol_0] + Phosphate [cytosol_0] + H+ [cytosol_0] + L-alanylglycine [cytosol_0] | several | 3.6.3.23, 3.A.1.5.- | ((kb|g.1296.peg.965) or (kb|g.1296.peg.967)) or (kb|g.1296.peg.1835) or (kb|g.1296.peg.214) | -
L-tryptophan transport in via proton symport | L-Tryptophan [extracellular_0] + H+ [extracellular_0] <-> L-Tryptophan [cytosol_0] + H+ [cytosol_0] | several | 2.A.3.1.- | kb|g.1296.peg.664 | -
Proton sodium antiport | H+ [cytosol_0] + Na+ [extracellular_0] <-> H+ [extracellular_0] + Na+ [cytosol_0] | several | - | (unknown gene and (kb|g.1296.peg.1703)) or (kb|g.1296.peg.1108) or (kb|g.1296.peg.1703) | -
Dipeptide transport via ABC system (gly-met) | H2O [cytosol_0] + ATP [cytosol_0] + Gly-Met [extracellular_0] -> ADP [cytosol_0] + Phosphate [cytosol_0] + H+ [cytosol_0] + Gly-Met [cytosol_0] | several | 3.6.3.23, 3.A.1.5.- | ((kb|g.1296.peg.965) or (kb|g.1296.peg.967)) or (kb|g.1296.peg.1835) or (kb|g.1296.peg.214) | -
Lead (Pb+2) ABC transporter | H2O [cytosol_0] + ATP [cytosol_0] + Pb [cytosol_0] -> ADP [cytosol_0] + Phosphate [cytosol_0] + H+ [cytosol_0] + Pb [extracellular_0] | several | - | (kb|g.1296.peg.563) or (kb|g.1296.peg.768) | -
cobalt transport in/out via permease (no H+) | Co2+ [cytosol_0] <-> Co2+ [extracellular_0] | several | - | kb|g.1296.peg.613 | -
Maltose-ABC transport | H2O [cytosol_0] + ATP [cytosol_0] + Maltose [extracellular_0] -> ADP [cytosol_0] + Phosphate [cytosol_0] + H+ [cytosol_0] + Maltose [cytosol_0] | several | 3.6.3.18, 3.6.3.19, 3.A.1.1.- | (kb|g.1296.peg.1418) or ((kb|g.1296.peg.1267) and ((kb|g.1296.peg.1903) or (kb|g.1296.peg.378) or (kb|g.1296.peg.1012)) and ((kb|g.1296.peg.1421) or (kb|g.1296.peg.1825) or (kb|g.1296.peg.1089))) or (((kb|g.1296.peg.1509) or (kb|g.1296.peg.1930) or (kb|g.1296.peg.1140) or (kb|g.1296.peg.1551)) and ((kb|g.1296.peg.490) or (kb|g.1296.peg.1257) or (kb|g.1296.peg.1644)) and ((kb|g.1296.peg.1121) or (kb|g.1296.peg.1612) or (kb|g.1296.peg.1446) or (kb|g.1296.peg.1804) or (kb|g.1296.peg.1884) or (kb|g.1296.peg.670))) | -
Gly-Phe ABC transporters | H2O [cytosol_0] + ATP [cytosol_0] + Gly-Phe [extracellular_0] -> ADP [cytosol_0] + Phosphate [cytosol_0] + Gly-Phe [cytosol_0] | several | 3.A.1.5.- | ((kb|g.1296.peg.965) or (kb|g.1296.peg.967)) or (kb|g.1296.peg.1835) or (kb|g.1296.peg.214) | -
Thiamin-ABC transport | H2O [cytosol_0] + ATP [cytosol_0] + Thiamin [extracellular_0] -> ADP [cytosol_0] + Phosphate [cytosol_0] + H+ [cytosol_0] + Thiamin [cytosol_0] | several | 7.6.2.p | (kb|g.1296.peg.386) and (kb|g.1296.peg.272) and unknown gene | -
Urea transport via facilitate diffusion | Urea [extracellular_0] <-> Urea [cytosol_0] | several | - | unknown gene | -
Dipeptide transport via ABC system (ala-thr) | H2O [cytosol_0] + ATP [cytosol_0] + ala-L-Thr-L [extracellular_0] -> ADP [cytosol_0] + Phosphate [cytosol_0] + H+ [cytosol_0] + ala-L-Thr-L [cytosol_0] | several | 3.A.1.5.- | ((kb|g.1296.peg.965) or (kb|g.1296.peg.967)) or (kb|g.1296.peg.1835) or (kb|g.1296.peg.214) | -
4-aminobutyrate/glutamate antiport | L-Glutamate [extracellular_0] + GABA [cytosol_0] <-> L-Glutamate [cytosol_0] + GABA [extracellular_0] | several | - | kb|g.1296.peg.96 | -
D-Methionine-ABC transport | H2O [cytosol_0] + ATP [cytosol_0] + D-Methionine [extracellular_0] -> ADP [cytosol_0] + Phosphate [cytosol_0] + H+ [cytosol_0] + D-Methionine [cytosol_0] | several | 7.4.2.j | ((kb|g.1296.peg.113) or (kb|g.1296.peg.1091) or (kb|g.1296.peg.1590)) and ((kb|g.1296.peg.1156) or (kb|g.1296.peg.1015) or (kb|g.1296.peg.538)) and unknown gene | -
Dipeptide transport via ABC system (gly-pro-L) | H2O [cytosol_0] + ATP [cytosol_0] + gly-pro-L [extracellular_0] -> ADP [cytosol_0] + Phosphate [cytosol_0] + H+ [cytosol_0] + gly-pro-L [cytosol_0] | several | 3.A.1.5.- | ((kb|g.1296.peg.965) or (kb|g.1296.peg.967)) or (kb|g.1296.peg.1835) or (kb|g.1296.peg.214) | -
riboflavin transport in/out via proton symport | H+ [extracellular_0] + Riboflavin [extracellular_0] <-> H+ [cytosol_0] + Riboflavin [cytosol_0] | several | - | kb|g.1296.peg.829 | -
TYRt6 | H+ [extracellular_0] + L-Tyrosine [extracellular_0] <-> H+ [cytosol_0] + L-Tyrosine [cytosol_0] | several | 2.A.3.1.- | kb|g.1296.peg.664 | -
Fe3+-ABC transport | H2O [cytosol_0] + ATP [cytosol_0] + fe3 [extracellular_0] -> ADP [cytosol_0] + Phosphate [cytosol_0] + H+ [cytosol_0] + fe3 [cytosol_0] | several | 3.6.3.30, 7.2.2.e | unknown gene | -
H2Ot5 | H2O [cytosol_0] -> H2O [extracellular_0] | several | - | unknown gene | -
CO2 transport via diffusion | CO2 [extracellular_0] <-> CO2 [cytosol_0] | several | - | unknown gene | -
O2 transport via diffusion | O2 [extracellular_0] <-> O2 [cytosol_0] | several | - | unknown gene | -
nark | Nitrite [extracellular_0] -> Nitrite [cytosol_0] | several | - | unknown gene | -
ARGt2 | L-Arginine [extracellular_0] + H+ [extracellular_0] -> L-Arginine [cytosol_0] + H+ [cytosol_0] | several | - | unknown gene | -
CoA transporter | CoA [extracellular_0] -> CoA [cytosol_0] | several | - | unknown gene | -
Fatty acid permease | ddca [extracellular_0] -> ddca [cytosol_0] | several | - | unknown gene | -
FOLt | H+ [extracellular_0] + Folate [extracellular_0] -> H+ [cytosol_0] + Folate [cytosol_0] | several | - | unknown gene | -
NADP transporter | NADP [extracellular_0] -> NADP [cytosol_0] | several | - | unknown gene | -
Menaquinone transport | Menaquinone 7 [extracellular_0] -> Menaquinone 7 [cytosol_0] | several | - | unknown gene | -
FE3t4 | fe3 [extracellular_0] -> fe3 [cytosol_0] | several | - | unknown gene | -
Heme-ABC transport | H2O [cytosol_0] + ATP [cytosol_0] + Heme [extracellular_0] -> ADP [cytosol_0] + Phosphate [cytosol_0] + Heme [cytosol_0] + H+ [cytosol_0] | several | - | unknown gene | -
Putrescine transport in via proton symport | H+ [extracellular_0] + Putrescine [extracellular_0] -> H+ [cytosol_0] + Putrescine [cytosol_0] | several | - | unknown gene | -
Pantothenate sodium symporter | PAN [cytosol_0] + Na+ [cytosol_0] -> PAN [extracellular_0] + Na+ [extracellular_0] | several | - | unknown gene | -
Pyridoxal transport | Pyridoxal [extracellular_0] -> Pyridoxal [cytosol_0] | several | - | unknown gene | -
calcium transport in/out via proton antiporter | Ca2+ [extracellular_0] + H+ [cytosol_0] -> Ca2+ [cytosol_0] + H+ [extracellular_0] | several | 2.A.19.-.- | unknown gene | -
Dinucleoside transport (dATP) | dATP [extracellular_0] -> dATP [cytosol_0] | several | - | unknown gene | -
AMP transport in/out via proton symport | AMP [extracellular_0] + H+ [extracellular_0] -> AMP [cytosol_0] + H+ [cytosol_0] | several | - | unknown gene | -
L-lysine reversible transport via proton symport | L-Lysine [extracellular_0] + H+ [extracellular_0] -> L-Lysine [cytosol_0] + H+ [cytosol_0] | several | - | unknown gene | -
Octadecanoate transport via proton symport | H+ [extracellular_0] + ocdca [extracellular_0] -> H+ [cytosol_0] + ocdca [cytosol_0] | several | - | unknown gene | -
deoxyguanosine transport in via proton symport | H+ [extracellular_0] + Deoxyguanosine [extracellular_0] -> H+ [cytosol_0] + Deoxyguanosine [cytosol_0] | several | - | unknown gene | -
CMP transport in/out via proton symport | CMP [extracellular_0] + H+ [extracellular_0] -> CMP [cytosol_0] + H+ [cytosol_0] | several | - | unknown gene | -
Dephospho-CoA transporter | 2 H+ [extracellular_0] + Dephospho-CoA [extracellular_0] -> 2 H+ [cytosol_0] + Dephospho-CoA [cytosol_0] | several | - | unknown gene | -
Nucleoside transport (GTP) | GTP [extracellular_0] -> GTP [cytosol_0] | several | - | unknown gene | -
Nitrogen exchange, diffusion | N2 [cytosol_0] -> N2 [extracellular_0] | several | - | unknown gene | -
Tetradecanoate transport via proton symport | H+ [extracellular_0] + Myristic acid [extracellular_0] -> H+ [cytosol_0] + Myristic acid [cytosol_0] | several | - | unknown gene | -
Trimetaphosphate transport in via proton symport | H+ [extracellular_0] + Thiamine phosphate [extracellular_0] -> H+ [cytosol_0] + Thiamine phosphate [cytosol_0] | several | - | unknown gene | -
Cobinamide transport via ABC system | H2O [cytosol_0] + ATP [cytosol_0] + Cobinamide [extracellular_0] -> ADP [cytosol_0] + Phosphate [cytosol_0] + H+ [cytosol_0] + Cobinamide [cytosol_0] | several | 7.6.2.g | unknown gene | -
dTTP reversible uniport | TTP [extracellular_0] -> TTP [cytosol_0] | several | - | unknown gene | -
ethanolamine transport in/out via proton symport | H+ [extracellular_0] + Aminoethanol [extracellular_0] -> H+ [cytosol_0] + Aminoethanol [cytosol_0] | several | 2.A.3.5.- | unknown gene | -
ATP-dependent permease AUS1 | Lanosterol [extracellular_0] -> Lanosterol [cytosol_0] | several | - | unknown gene | -
S-adenosyl-L-methionine transport in via proton symport | S-Adenosyl-L-methionine [extracellular_0] + H+ [extracellular_0] -> S-Adenosyl-L-methionine [cytosol_0] + H+ [cytosol_0] | several | - | unknown gene | -
spermidine transport out via proton antiport | H+ [cytosol_0] + Spermidine [extracellular_0] -> H+ [extracellular_0] + Spermidine [cytosol_0] | several | - | unknown gene | -
magnesium transport in/out via permease (no H+) | Mg [cytosol_0] <-> Mg [extracellular_0] | several | 1.A.35.-.- | kb|g.1296.peg.613 | -
magnesium transport via ABC system | H2O [cytosol_0] + ATP [cytosol_0] + Mg [extracellular_0] -> ADP [cytosol_0] + Phosphate [cytosol_0] + H+ [cytosol_0] + Mg [cytosol_0] | several | 3.6.3.2, 7.2.2.m | unknown gene | -
ZN2t4 | Zn2+ [cytosol_0] + H+ [extracellular_0] + K+ [extracellular_0] <-> Zn2+ [extracellular_0] + H+ [cytosol_0] + K+ [cytosol_0] | several | - | kb|g.1296.peg.278 | -
Zinc-ABC transport | H2O [cytosol_0] + ATP [cytosol_0] + Zn2+ [extracellular_0] <-> ADP [cytosol_0] + Phosphate [cytosol_0] + Zn2+ [cytosol_0] + H+ [cytosol_0] | several | 3.A.1.15.-, 7.2.2.s | (kb|g.1296.peg.1279) and (kb|g.1296.peg.1957) and (kb|g.1296.peg.1145) | -
D-Ribose ABC transport | H2O [cytosol_0] + ATP [cytosol_0] + D-Ribose [extracellular_0] <-> ADP [cytosol_0] + Phosphate [cytosol_0] + H+ [cytosol_0] + D-Ribose [cytosol_0] | several | 3.6.3.17 | (kb|g.1296.peg.812) and (kb|g.1296.peg.1883) and ((kb|g.1296.peg.240) or (kb|g.1296.peg.1517)) and (kb|g.1296.peg.218) | -
D-ribose transport out via ABC system | H2O [cytosol_0] + ATP [cytosol_0] + D-Ribose [cytosol_0] -> ADP [cytosol_0] + Phosphate [cytosol_0] + H+ [cytosol_0] + D-Ribose [extracellular_0] | several | 3.A.1.2.- | (kb|g.1296.peg.812) and (kb|g.1296.peg.1883) and ((kb|g.1296.peg.240) or (kb|g.1296.peg.1517)) and (kb|g.1296.peg.218) | -
Copper transport via ABC system | H2O [cytosol_0] + ATP [cytosol_0] + Cu2+ [extracellular_0] <-> ADP [cytosol_0] + Phosphate [cytosol_0] + Cu2+ [cytosol_0] + H+ [cytosol_0] | several | - | (kb|g.1296.peg.563) or (kb|g.1296.peg.768) | -
Copper export via ATPase | H2O [cytosol_0] + ATP [cytosol_0] + Cu2+ [cytosol_0] <-> ADP [cytosol_0] + Phosphate [cytosol_0] + Cu2+ [extracellular_0] + H+ [cytosol_0] | several | 3.6.3.-, 3.6.3.4, 3.A.3.-.- | (kb|g.1296.peg.563) or (kb|g.1296.peg.768) | -

Subsystem: Transport